# Metabolic pathways - Paenibacillus sp. 32O-W (part 4 of 7)
KEGG pathway pow01100
Organism: Paenibacillus sp. 32O-W (Prokaryotes > Bacteria > Bacilli > Paenibacillus)
Genes are placed on KEGG's reference pathway by orthology. The organism may not use every step.

[Formaldehyde assimilation, serine pathway (module M00346, partly present)]
(3) Hydroxypyruvate <=> D-Glycerate. D-Glycerate + NAD+ <=> Hydroxypyruvate + NADH + H+ (R01388, EC 1.1.1.29, 1.1.1.81). Catalysed by glycerate dehydrogenase: IJ21_15900; glyoxylate/hydroxypyruvate/2-ketogluconate reductase: IJ21_45200.
(4) D-Glycerate <=> 2-Phospho-D-glycerate. D-Glycerate + ATP <=> 2-Phospho-D-glycerate + ADP (R08572, EC 2.7.1.165). Catalysed by glycerate 2-kinase: IJ21_13040, IJ21_17390.
(5) 2-Phospho-D-glycerate <=> Phosphoenolpyruvate. Reaction R00658 (IJ21_01570), as in step 9 of module M00001.
(6) Phosphoenolpyruvate <=> Oxaloacetate. Reaction R00345 (IJ21_08100), as in step 3 of module M00173.
(7) Oxaloacetate <=> (S)-Malate. Reaction R00342 (IJ21_15010), as in step 10 of module M00009.
(8) (S)-Malate <=> L-Malyl-CoA. Reaction R01256. No gene is listed for this step.
(9) L-Malyl-CoA <=> Glyoxylate. Reaction R00473. No gene is listed for this step.
(10) Glyoxylate <=> Glycine. Reaction R00588. No gene is listed for this step.

[De novo pyrimidine biosynthesis, glutamine (+ PRPP) => UMP (module M00051, partly present)]
(1) L-Glutamine <=> Carbamoyl phosphate. 2 ATP + L-Glutamine + HCO3- + H2O <=> 2 ADP + Orthophosphate + L-Glutamate + Carbamoyl phosphate (R00575, EC 6.3.5.5). Catalysed by carbamoyl-phosphate synthase large subunit: IJ21_19790; carbamoyl-phosphate synthase small subunit: IJ21_19780.
(2) Carbamoyl phosphate <=> N-Carbamoyl-L-aspartate. Carbamoyl phosphate + L-Aspartate <=> Orthophosphate + N-Carbamoyl-L-aspartate (R01397, EC 2.1.3.2). Catalysed by aspartate carbamoyltransferase catalytic subunit: IJ21_19760.
(3) N-Carbamoyl-L-aspartate <=> (S)-Dihydroorotate. (S)-Dihydroorotate + H2O <=> N-Carbamoyl-L-aspartate (R01993, EC 3.5.2.3). Catalysed by dihydroorotase: IJ21_19770.
(4) (S)-Dihydroorotate <=> Orotate. (S)-Dihydroorotate + Quinone <=> Orotate + Hydroquinone (R01868, EC 1.3.5.2). Catalysed by dihydroorotate dehydrogenase: IJ21_35640.
(5) Orotate + 5-Phospho-alpha-D-ribose 1-diphosphate <=> Orotidine 5'-phosphate. Orotidine 5'-phosphate + Diphosphate <=> Orotate + 5-Phospho-alpha-D-ribose 1-diphosphate (R01870, EC 2.4.2.10). Catalysed by orotate phosphoribosyltransferase: IJ21_19810.
(6) Orotidine 5'-phosphate <=> UMP. Orotidine 5'-phosphate <=> UMP + CO2 (R00965, EC 4.1.1.23). Catalysed by orotidine-5'-phosphate decarboxylase: IJ21_19800.

[Cobalamin biosynthesis, cobyrinate a,c-diamide => cobalamin (module M00122, partly present)]
(1) Cob(II)yrinate a,c diamide <=> Adenosyl cobyrinate a,c diamide. 2 ATP + 2 Cob(II)yrinate a,c diamide + [Reduced NADPH---hemoprotein reductase] <=> 2 Triphosphate + 2 Adenosyl cobyrinate a,c diamide + [Oxidized NADPH---hemoprotein reductase] (R12184, EC 2.5.1.17). Catalysed by cob(I)alamin adenosyltransferase: IJ21_39510.
(2) Adenosyl cobyrinate a,c diamide <=> Adenosyl cobyrinate hexaamide. Reaction R05225. No gene is listed for this step.
(3) Adenosyl cobyrinate hexaamide <=> Adenosyl cobinamide. Reaction R07302. No gene is listed for this step.
(4) Adenosyl cobinamide <=> Adenosyl cobinamide phosphate. Adenosyl cobinamide + ATP <=> Adenosyl cobinamide phosphate + ADP (R05221, EC 2.7.1.156). Catalysed by adenosylcobinamide kinase / adenosylcobinamide-phosphate guanylyltransferase: IJ21_22750. Alternatively: Adenosyl cobinamide + GTP <=> Adenosyl cobinamide phosphate + GDP (R06558, EC 2.7.1.156). Catalysed by adenosylcobinamide kinase / adenosylcobinamide-phosphate guanylyltransferase: IJ21_22750.
(5) Adenosyl cobinamide phosphate <=> Adenosine-GDP-cobinamide. Adenosyl cobinamide phosphate + GTP <=> Adenosine-GDP-cobinamide + Diphosphate (R05222, EC 2.7.7.62). Catalysed by adenosylcobinamide kinase / adenosylcobinamide-phosphate guanylyltransferase: IJ21_22750.
(6) New starting compound: Dimethylbenzimidazole <=> N1-(5-Phospho-alpha-D-ribosyl)-5,6-dimethylbenzimidazole. Nicotinate D-ribonucleotide + Dimethylbenzimidazole <=> Nicotinate + N1-(5-Phospho-alpha-D-ribosyl)-5,6-dimethylbenzimidazole + H+ (R04148, EC 2.4.2.21). Catalysed by nicotinate-nucleotide--dimethylbenzimidazole phosphoribosyltransferase: IJ21_22740.
(7) N1-(5-Phospho-alpha-D-ribosyl)-5,6-dimethylbenzimidazole <=> alpha-Ribazole. Reaction R04594. No gene is listed for this step.
(8) Adenosine-GDP-cobinamide + alpha-Ribazole <=> Cobamide coenzyme. Cobamide coenzyme + GMP <=> Adenosine-GDP-cobinamide + alpha-Ribazole (R05223, EC 2.7.8.26). Catalysed by adenosylcobinamide-GDP ribazoletransferase: IJ21_22760.

[Methylcitrate cycle (module M00982, partly present)]
(1) Oxaloacetate + Propanoyl-CoA <=> 2-Methylcitrate. 2-Methylcitrate + CoA <=> Propanoyl-CoA + Oxaloacetate + H2O (R00931, EC 2.3.3.5). Catalysed by 2-methylcitrate synthase: IJ21_14990.
(2) 2-Methylcitrate <=> 2-Methyl-trans-aconitate. Reaction R11263. No gene is listed for this step.
(3) 2-Methyl-trans-aconitate <=> (Z)-But-2-ene-1,2,3-tricarboxylate. Reaction R11264. No gene is listed for this step.
(4) (Z)-But-2-ene-1,2,3-tricarboxylate <=> (2S,3R)-3-Hydroxybutane-1,2,3-tricarboxylate. (2S,3R)-3-Hydroxybutane-1,2,3-tricarboxylate <=> (Z)-But-2-ene-1,2,3-tricarboxylate + H2O (R04425, EC 4.2.1.99). Catalysed by aconitate hydratase A / 2-methylisocitrate dehydratase: IJ21_46830.
(5) (2S,3R)-3-Hydroxybutane-1,2,3-tricarboxylate <=> Succinate. Reaction R00409. No gene is listed for this step.
(6) Succinate <=> Fumarate. Reaction R02164 (IJ21_13880, IJ21_13890, IJ21_13870), as in step 8 of module M00009.
(7) Fumarate <=> (S)-Malate. Reaction R01082 (IJ21_38430, IJ21_47100), as in step 9 of module M00009.
(8) (S)-Malate <=> Oxaloacetate. Reaction R00342 (IJ21_15010), as in step 10 of module M00009. Alternatively: Reaction R00361 (IJ21_04290), as in step 10 of module M00009.

[Menaquinone biosynthesis, futalosine pathway (module M00930, partly present)]
(1) Chorismate <=> 3-[(1-Carboxyvinyl)oxy]benzoate. Chorismate <=> 3-[(1-Carboxyvinyl)oxy]benzoate + H2O (R10666, EC 4.2.1.151). Catalysed by chorismate dehydratase: IJ21_23690.
(2) 3-[(1-Carboxyvinyl)oxy]benzoate <=> 6-Amino-6-deoxyfutalosine. S-Adenosyl-L-methionine + 3-[(1-Carboxyvinyl)oxy]benzoate + H2O <=> 6-Amino-6-deoxyfutalosine + L-Methionine + HCO3- (R10667, EC 2.5.1.120). Catalysed by aminodeoxyfutalosine synthase: IJ21_13570.
(3) 6-Amino-6-deoxyfutalosine <=> Futalosine. Reaction R10695. No gene is listed for this step.
(4) Futalosine <=> Dehypoxanthine futalosine. Futalosine + H2O <=> Dehypoxanthine futalosine + Hypoxanthine (R08587, EC 3.2.2.26). Catalysed by futalosine hydrolase: IJ21_28570.
(5) Dehypoxanthine futalosine <=> Cyclic dehypoxanthine futalosine. Dehypoxanthine futalosine + S-Adenosyl-L-methionine <=> Cyclic dehypoxanthine futalosine + 5'-Deoxyadenosine + L-Methionine (R08588, EC 1.21.98.1). Catalysed by cyclic dehypoxanthinyl futalosine synthase: IJ21_14010.
(6) Cyclic dehypoxanthine futalosine <=> 1,4-Dihydroxy-6-naphthoate. Cyclic dehypoxanthine futalosine <=> 1,4-Dihydroxy-6-naphthoate + Glycerone (R08589, EC 4.1.99.29). Catalysed by 5,8-dihydroxy-2-naphthoate synthase: IJ21_28560.

[Glucuronate degradation, glucuronate => pyruvate + glyceraldehyde-3P (module M00061, partly present)]
(1) D-Glucuronate <=> D-Fructuronate (R01482, EC 5.3.1.12). Catalysed by glucuronate isomerase: IJ21_04890.
(2) D-Fructuronate <=> D-Mannonate. Reaction R02454. No gene is listed for this step.
(3) D-Mannonate <=> 2-Dehydro-3-deoxy-D-gluconate. D-Mannonate <=> 2-Dehydro-3-deoxy-D-gluconate + H2O (R05606, EC 4.2.1.8). Catalysed by mannonate dehydratase: IJ21_13260, IJ21_32310; mannonate dehydratase: IJ21_12150, IJ21_38190.
(4) 2-Dehydro-3-deoxy-D-gluconate <=> 2-Dehydro-3-deoxy-6-phospho-D-gluconate. Reaction R01541 (IJ21_15040), as in step 4 of module M00631.
(5) 2-Dehydro-3-deoxy-6-phospho-D-gluconate <=> Pyruvate + D-Glyceraldehyde 3-phosphate. Reaction R05605 (IJ21_44110, IJ21_47110), as in step 5 of module M00631.

[Staphyloferrin B biosynthesis, L-serine => staphyloferrin B (module M00875, partly present)]
(1) L-Serine <=> O-Phospho-L-serine. Reaction R12344. No gene is listed for this step.
(2) O-Phospho-L-serine <=> N-[(2S)-2-Amino-2-carboxyethyl]-L-glutamate. Reaction R11705. No gene is listed for this step.
(3) N-[(2S)-2-Amino-2-carboxyethyl]-L-glutamate <=> L-2,3-Diaminopropanoate. Reaction R11655. No gene is listed for this step.
(4) L-2,3-Diaminopropanoate + Citrate <=> 2-[(L-Alanin-3-ylcarbamoyl)methyl]-2-hydroxybutanedioate. ATP + L-2,3-Diaminopropanoate + Citrate <=> AMP + Diphosphate + 2-[(L-Alanin-3-ylcarbamoyl)methyl]-2-hydroxybutanedioate (R12308, EC 6.3.2.54). Catalysed by L-2,3-diaminopropanoate---citrate ligase: IJ21_46100.
(5) 2-[(L-Alanin-3-ylcarbamoyl)methyl]-2-hydroxybutanedioate <=> 2-[(2-Aminoethylcarbamoyl)methyl]-2-hydroxybutanedioate. 2-[(L-Alanin-3-ylcarbamoyl)methyl]-2-hydroxybutanedioate <=> 2-[(2-Aminoethylcarbamoyl)methyl]-2-hydroxybutanedioate + CO2 (R12309, EC 4.1.1.117). Catalysed by 2-[(L-alanin-3-ylcarbamoyl)methyl]-2-hydroxybutanedioate decarboxylase: IJ21_46070.
(6) 2-[(2-Aminoethylcarbamoyl)methyl]-2-hydroxybutanedioate <=> 2-[(L-Alanin-3-ylcarbamoyl)methyl]-3-(2-aminoethylcarbamoyl)-2-hydroxypropanoate. ATP + 2-[(2-Aminoethylcarbamoyl)methyl]-2-hydroxybutanedioate + L-2,3-Diaminopropanoate <=> AMP + Diphosphate + 2-[(L-Alanin-3-ylcarbamoyl)methyl]-3-(2-aminoethylcarbamoyl)-2-hydroxypropanoate (R12311, EC 6.3.2.55). Catalysed by 2-[(L-alanin-3-ylcarbamoyl)methyl]-3-(2-aminoethylcarbamoyl)-2-hydroxypropanoate/diaminobutyryl-citryl-ethanolamine synthase: IJ21_46090.
(7) 2-[(L-Alanin-3-ylcarbamoyl)methyl]-3-(2-aminoethylcarbamoyl)-2-hydroxypropanoate <=> Staphyloferrin B. ATP + 2-[(L-Alanin-3-ylcarbamoyl)methyl]-3-(2-aminoethylcarbamoyl)-2-hydroxypropanoate + 2-Oxoglutarate <=> AMP + Diphosphate + Staphyloferrin B (R12312, EC 6.3.2.56). Catalysed by staphyloferrin B/achromobactin synthase: IJ21_46060.

[Phenylalanine biosynthesis, chorismate => phenylpyruvate => phenylalanine (module M00024, partly present)]
(1) Chorismate <=> Prephenate (R01715, EC 5.4.99.5). Catalysed by chorismate mutase: IJ21_23760; chorismate mutase: IJ21_16040; 3-deoxy-7-phosphoheptulonate synthase / chorismate mutase: IJ21_32020, IJ21_38100.
(2) Prephenate <=> Phenylpyruvate. Prephenate <=> Phenylpyruvate + H2O + CO2 (R01373, EC 4.2.1.51). Catalysed by prephenate dehydratase: IJ21_16080.
(3) Phenylpyruvate <=> L-Phenylalanine. L-Phenylalanine + 2-Oxoglutarate <=> Phenylpyruvate + L-Glutamate (R00694, EC 2.6.1.9). Catalysed by histidinol-phosphate aminotransferase: IJ21_23830, IJ21_31690.

[Tyrosine biosynthesis, chorismate => HPP => tyrosine (module M00025, partly present)]
(1) Chorismate <=> Prephenate. Reaction R01715 (IJ21_23760, IJ21_16040, IJ21_32020, IJ21_38100), as in step 1 of module M00024.
(2) Prephenate <=> 3-(4-Hydroxyphenyl)pyruvate. Prephenate + NAD+ <=> 3-(4-Hydroxyphenyl)pyruvate + CO2 + NADH + H+ (R01728, EC 1.3.1.12). Catalysed by prephenate dehydrogenase: IJ21_23840.
(3) 3-(4-Hydroxyphenyl)pyruvate <=> L-Tyrosine. L-Tyrosine + 2-Oxoglutarate <=> 3-(4-Hydroxyphenyl)pyruvate + L-Glutamate (R00734, EC 2.6.1.9). Catalysed by histidinol-phosphate aminotransferase: IJ21_23830, IJ21_31690.

[Coenzyme M biosynthesis (module M00358, partly present)]
(1) Phosphoenolpyruvate <=> (2R)-O-Phospho-3-sulfolactate. (2R)-O-Phospho-3-sulfolactate <=> Sulfite + Phosphoenolpyruvate (R07476, EC 4.4.1.19). Catalysed by phosphosulfolactate synthase: IJ21_30190.
(2) (2R)-O-Phospho-3-sulfolactate <=> (2R)-3-Sulfolactate. (2R)-O-Phospho-3-sulfolactate + H2O <=> (2R)-3-Sulfolactate + Orthophosphate (R05789, EC 3.1.3.71). Catalysed by 2-phosphosulfolactate phosphatase: IJ21_30200.
(3) (2R)-3-Sulfolactate <=> 3-Sulfopyruvate. (2R)-3-Sulfolactate + NAD+ <=> 3-Sulfopyruvate + NADH + H+ (R07136, EC 1.1.1.37). Catalysed by malate dehydrogenase: IJ21_15010.
(4) 3-Sulfopyruvate <=> Sulfoacetaldehyde. Reaction R05774. No gene is listed for this step.
(5) Sulfoacetaldehyde <=> Coenzyme M. Reaction R09153. No gene is listed for this step.

[Methionine degradation (module M00035, partly present)]
(1) L-Methionine <=> S-Adenosyl-L-methionine. Reaction R00177 (IJ21_06410), as in step 1 of module M00034.
(2) S-Adenosyl-L-methionine <=> S-Adenosyl-L-homocysteine. S-Adenosyl-L-methionine + DNA cytosine <=> S-Adenosyl-L-homocysteine + 5-Methylcytosine in DNA (R04858, EC 2.1.1.37). Catalysed by DNA (cytosine-5)-methyltransferase 1: IJ21_34620.
(3) S-Adenosyl-L-homocysteine <=> L-Homocysteine. S-Adenosyl-L-homocysteine + H2O <=> Adenosine + L-Homocysteine (R00192, EC 3.13.2.1). Catalysed by adenosylhomocysteinase: IJ21_19410.
(4) L-Serine + L-Homocysteine <=> L-Cystathionine. Reaction R01290. No gene is listed for this step.

[C1-unit interconversion, prokaryotes (module M00140, partly present)]
(1) Tetrahydrofolate <=> 5,10-Methylenetetrahydrofolate. Reaction R00945 (IJ21_05810), as in step 1 of module M00346.
(2) 5,10-Methylenetetrahydrofolate <=> 5,10-Methenyltetrahydrofolate. 5,10-Methylenetetrahydrofolate + NADP+ <=> 5,10-Methenyltetrahydrofolate + NADPH (R01220, EC 1.5.1.5). Catalysed by methylenetetrahydrofolate dehydrogenase (NADP+) / methenyltetrahydrofolate cyclohydrolase: IJ21_30030.
(3) 5,10-Methenyltetrahydrofolate <=> 10-Formyltetrahydrofolate. 5,10-Methenyltetrahydrofolate + H2O <=> 10-Formyltetrahydrofolate + H+ (R01655, EC 3.5.4.9). Catalysed by methylenetetrahydrofolate dehydrogenase (NADP+) / methenyltetrahydrofolate cyclohydrolase: IJ21_30030.
(4) 10-Formyltetrahydrofolate <=> Tetrahydrofolate. Reaction R00943. No gene is listed for this step.

[Isoleucine biosynthesis, pyruvate => 2-oxobutanoate (module M00535, partly present)]
(1) Pyruvate <=> (R)-2-Methylmalate. Reaction R07399. No gene is listed for this step.
(2) (R)-2-Methylmalate <=> 2-Methylmaleate. (R)-2-Methylmalate <=> 2-Methylmaleate + H2O (R03896, EC 4.2.1.35). Catalysed by 3-isopropylmalate/(R)-2-methylmalate dehydratase large subunit: IJ21_24310; 3-isopropylmalate/(R)-2-methylmalate dehydratase small subunit: IJ21_24320.
(3) 2-Methylmaleate <=> D-erythro-3-Methylmalate. 2-Methylmaleate + H2O <=> D-erythro-3-Methylmalate (R03898, EC 4.2.1.35). Catalysed by 3-isopropylmalate/(R)-2-methylmalate dehydratase large subunit: IJ21_24310; 3-isopropylmalate/(R)-2-methylmalate dehydratase small subunit: IJ21_24320.
(4) D-erythro-3-Methylmalate <=> 2-Oxobutanoate. 2-Oxobutanoate + CO2 + NADH + H+ <=> D-erythro-3-Methylmalate + NAD+ (R00994, EC 1.1.1.85). Catalysed by 3-isopropylmalate dehydrogenase: IJ21_40130.

[Betaine degradation, bacteria, betaine => pyruvate (module M00975, partly present)]
(1) Betaine <=> N,N-Dimethylglycine. Reaction R13016. No gene is listed for this step.
(2) N,N-Dimethylglycine <=> Sarcosine. Reaction R01564 or R01565 or R13028. No gene is listed for this step.
(3) Sarcosine <=> Glycine. Sarcosine + H2O + Oxygen <=> Glycine + Formaldehyde + Hydrogen peroxide (R00610, EC 1.5.3.1). Catalysed by sarcosine oxidase: IJ21_03870, IJ21_05680.
(4) Glycine <=> L-Serine. Reaction R00945 (IJ21_05810), as in step 1 of module M00346.
(5) L-Serine <=> Pyruvate. L-Serine <=> Pyruvate + Ammonia (R00220, EC 4.3.1.17, 4.3.1.19). Catalysed by L-serine dehydratase: IJ21_02330, IJ21_02340; threonine dehydratase: IJ21_47440.

[Thiamine salvage pathway, HMP/HET => TMP (module M00899, partly present)]
(1) 5-(2-Hydroxyethyl)-4-methylthiazole <=> 4-Methyl-5-(2-phosphooxyethyl)thiazole. Reaction R04448. No gene is listed for this step.
(2) New starting compound: 4-Amino-5-hydroxymethyl-2-methylpyrimidine <=> 4-Amino-2-methyl-5-(phosphooxymethyl)pyrimidine. ATP + 4-Amino-5-hydroxymethyl-2-methylpyrimidine <=> ADP + 4-Amino-2-methyl-5-(phosphooxymethyl)pyrimidine (R03471, EC 2.7.1.49). Catalysed by hydroxymethylpyrimidine/phosphomethylpyrimidine kinase: IJ21_39210.
(3) 4-Amino-2-methyl-5-(phosphooxymethyl)pyrimidine <=> 4-Amino-5-hydroxymethyl-2-methylpyrimidine diphosphate. Reaction R04509 (IJ21_39210), as in step 7 of module M00895.
(4) 4-Amino-5-hydroxymethyl-2-methylpyrimidine diphosphate + 4-Methyl-5-(2-phosphooxyethyl)thiazole <=> Thiamin monophosphate. 4-Amino-5-hydroxymethyl-2-methylpyrimidine diphosphate + 4-Methyl-5-(2-phosphooxyethyl)thiazole <=> Diphosphate + Thiamin monophosphate (R03223, EC 2.5.1.3). Catalysed by thiamine-phosphate pyrophosphorylase: IJ21_39240.

[Acylglycerol degradation (module M00098, partly present)]
(1) Triacylglycerol <=> 1,2-Diacyl-sn-glycerol. Triacylglycerol + H2O <=> 1,2-Diacyl-sn-glycerol + Fatty acid (R02250, EC 3.1.1.3). Catalysed by triacylglycerol lipase: IJ21_10930.
(2) 1,2-Diacyl-sn-glycerol <=> 1-Acylglycerol. 1,2-Diacyl-sn-glycerol + H2O <=> 1-Acylglycerol + Fatty acid (R02687, EC 3.1.1.3). Catalysed by triacylglycerol lipase: IJ21_10930.
(3) 1-Acylglycerol <=> Glycerol. Reaction R01351. No gene is listed for this step.

[Further reactions]
* (S)-3-Hydroxyhexadecanoyl-CoA <=> 3-Oxopalmitoyl-CoA. (S)-3-Hydroxyhexadecanoyl-CoA + NAD+ <=> 3-Oxopalmitoyl-CoA + NADH + H+ (R04737, EC 1.1.1.35). Catalysed by 3-hydroxyacyl-CoA dehydrogenase: IJ21_47180.
* 3-Oxopalmitoyl-CoA <=> Tetradecanoyl-CoA + Acetyl-CoA. Tetradecanoyl-CoA + Acetyl-CoA <=> CoA + 3-Oxopalmitoyl-CoA (R03991, EC 2.3.1.16). Catalysed by acetyl-CoA acyltransferase: IJ21_47170.
* (S)-3-Hydroxytetradecanoyl-CoA <=> 3-Oxotetradecanoyl-CoA. (S)-3-Hydroxytetradecanoyl-CoA + NAD+ <=> 3-Oxotetradecanoyl-CoA + NADH (R04739, EC 1.1.1.35). Catalysed by 3-hydroxyacyl-CoA dehydrogenase: IJ21_47180.
* 3-Oxotetradecanoyl-CoA <=> Lauroyl-CoA + Acetyl-CoA. Lauroyl-CoA + Acetyl-CoA <=> CoA + 3-Oxotetradecanoyl-CoA (R03858, EC 2.3.1.16). Catalysed by acetyl-CoA acyltransferase: IJ21_47170.
* (S)-3-Hydroxydodecanoyl-CoA <=> 3-Oxododecanoyl-CoA. (S)-3-Hydroxydodecanoyl-CoA + NAD+ <=> 3-Oxododecanoyl-CoA + NADH + H+ (R04741, EC 1.1.1.35). Catalysed by 3-hydroxyacyl-CoA dehydrogenase: IJ21_47180.
* 3-Oxododecanoyl-CoA <=> Decanoyl-CoA + Acetyl-CoA. Decanoyl-CoA + Acetyl-CoA <=> CoA + 3-Oxododecanoyl-CoA (R04742, EC 2.3.1.16). Catalysed by acetyl-CoA acyltransferase: IJ21_47170.
* (S)-Hydroxydecanoyl-CoA <=> 3-Oxodecanoyl-CoA. (S)-Hydroxydecanoyl-CoA + NAD+ <=> 3-Oxodecanoyl-CoA + NADH + H+ (R04743, EC 1.1.1.35). Catalysed by 3-hydroxyacyl-CoA dehydrogenase: IJ21_47180.
* 3-Oxodecanoyl-CoA <=> Octanoyl-CoA + Acetyl-CoA. Octanoyl-CoA + Acetyl-CoA <=> CoA + 3-Oxodecanoyl-CoA (R03778, EC 2.3.1.16). Catalysed by acetyl-CoA acyltransferase: IJ21_47170.
* (S)-3-Hydroxyoctanoyl-CoA <=> 3-Oxooctanoyl-CoA. (S)-3-Hydroxyoctanoyl-CoA + NAD+ <=> 3-Oxooctanoyl-CoA + NADH + H+ (R04745, EC 1.1.1.35). Catalysed by 3-hydroxyacyl-CoA dehydrogenase: IJ21_47180.
* 3-Oxooctanoyl-CoA <=> Hexanoyl-CoA + Acetyl-CoA. Hexanoyl-CoA + Acetyl-CoA <=> CoA + 3-Oxooctanoyl-CoA (R04747, EC 2.3.1.16). Catalysed by acetyl-CoA acyltransferase: IJ21_47170.
* (S)-Hydroxyhexanoyl-CoA <=> 3-Oxohexanoyl-CoA. (S)-Hydroxyhexanoyl-CoA + NAD+ <=> 3-Oxohexanoyl-CoA + NADH + H+ (R04748, EC 1.1.1.35). Catalysed by 3-hydroxyacyl-CoA dehydrogenase: IJ21_47180.
* 3-Oxohexanoyl-CoA <=> Butanoyl-CoA + Acetyl-CoA. Acetyl-CoA + Butanoyl-CoA <=> CoA + 3-Oxohexanoyl-CoA (R01177, EC 2.3.1.16). Catalysed by acetyl-CoA acyltransferase: IJ21_47170.
* (S)-3-Hydroxybutanoyl-CoA <=> Acetoacetyl-CoA. (S)-3-Hydroxybutanoyl-CoA + NAD+ <=> Acetoacetyl-CoA + NADH + H+ (R01975, EC 1.1.1.35). Catalysed by 3-hydroxyacyl-CoA dehydrogenase: IJ21_47180.
* Acetoacetyl-CoA <=> Acetyl-CoA. 2 Acetyl-CoA <=> CoA + Acetoacetyl-CoA (R00238, EC 2.3.1.16). Catalysed by acetyl-CoA acyltransferase: IJ21_47170.
* Propenoyl-CoA <=> Propanoyl-CoA. Propanoyl-CoA + NADP+ <=> Propenoyl-CoA + NADPH + H+ (R00919, EC 1.3.1.-). Catalysed by acrylyl-CoA reductase (NADPH): IJ21_32820.
* trans,trans-Farnesyl diphosphate <=> Presqualene diphosphate. 2 trans,trans-Farnesyl diphosphate <=> Diphosphate + Presqualene diphosphate (R00702, EC 2.5.1.21). Catalysed by farnesyl-diphosphate farnesyltransferase: IJ21_27720.
* Presqualene diphosphate <=> Squalene. Presqualene diphosphate + NADPH + H+ <=> Diphosphate + Squalene + NADP+ (R02872, EC 2.5.1.21). Catalysed by farnesyl-diphosphate farnesyltransferase: IJ21_27720.
* Catechol <=> 2-Hydroxymuconate semialdehyde. Catechol + Oxygen <=> 2-Hydroxymuconate semialdehyde (R00816, EC 1.13.11.2). Catalysed by catechol 2,3-dioxygenase: IJ21_29610.
* 4-Hydroxy-2-oxopentanoate <=> Pyruvate + Acetaldehyde. Acetaldehyde + Pyruvate <=> 4-Hydroxy-2-oxopentanoate (R00750, EC 4.1.3.39). Catalysed by 4-hydroxy 2-oxovalerate aldolase: IJ21_40030.
* Acetaldehyde <=> Acetyl-CoA. Acetaldehyde + CoA + NAD+ <=> Acetyl-CoA + NADH + H+ (R00228, EC 1.2.1.10). Catalysed by acetaldehyde dehydrogenase / alcohol dehydrogenase: IJ21_27270.
* 4-Methylcatechol <=> 2-Hydroxy-5-methyl-cis,cis-muconic semialdehyde. 4-Methylcatechol + Oxygen <=> 2-Hydroxy-5-methyl-cis,cis-muconic semialdehyde (R05295, EC 1.13.11.2). Catalysed by catechol 2,3-dioxygenase: IJ21_29610.
* 3-Oxo-OPC8-CoA <=> OPC6-CoA. OPC6-CoA + Acetyl-CoA <=> CoA + 3-Oxo-OPC8-CoA (R07891, EC 2.3.1.16). Catalysed by acetyl-CoA acyltransferase: IJ21_47170.
* 3-Oxo-OPC6-CoA <=> OPC4-CoA. OPC4-CoA + Acetyl-CoA <=> CoA + 3-Oxo-OPC6-CoA (R07895, EC 2.3.1.16). Catalysed by acetyl-CoA acyltransferase: IJ21_47170.
* 3-Oxo-OPC4-CoA <=> (+)-7-Isojasmonic acid CoA. (+)-7-Isojasmonic acid CoA + Acetyl-CoA <=> CoA + 3-Oxo-OPC4-CoA (R07899, EC 2.3.1.16). Catalysed by acetyl-CoA acyltransferase: IJ21_47170.
* 2-Oxoglutarate <=> L-Glutamate. L-Glutamate + NADP+ + H2O <=> 2-Oxoglutarate + Ammonia + NADPH + H+ (R00248, EC 1.4.1.13). Catalysed by glutamate synthase (NADPH) large chain: IJ21_43620; glutamate synthase (NADPH) small chain: IJ21_25850.
* Uroporphyrinogen III <=> Precorrin 2. 2 S-Adenosyl-L-methionine + Uroporphyrinogen III <=> 2 S-Adenosyl-L-homocysteine + Precorrin 2 (R03194, EC 2.1.1.107). Catalysed by uroporphyrinogen III methyltransferase / synthase: IJ21_15710.
* trans-Anhydromevalonate 5-phosphate <=> Isopentenyl phosphate. trans-Anhydromevalonate 5-phosphate <=> Isopentenyl phosphate + CO2 (R12895, EC 4.1.1.126). Catalysed by flavin prenyltransferase: IJ21_23680.
* 5-Oxopentanoate <=> Glutarate. 5-Oxopentanoate + NAD+ + H2O <=> Glutarate + NADH + H+ (R02401, EC 1.2.1.20). Catalysed by succinate-semialdehyde dehydrogenase / glutarate-semialdehyde dehydrogenase: IJ21_10210.
* L-2-Aminoadipate <=> 2-Oxoadipate. L-2-Aminoadipate + 2-Oxoglutarate <=> 2-Oxoadipate + L-Glutamate (R01939, EC 2.6.1.39). Catalysed by 2-aminoadipate transaminase: IJ21_14290.
* 2-Phosphoglycolate <=> Glycolate. 2-Phosphoglycolate + H2O <=> Glycolate + Orthophosphate (R01334, EC 3.1.3.18). Catalysed by phosphoglycolate phosphatase: IJ21_14760, IJ21_31390.
* Glycolate + Oxygen <=> Glyoxylate + Hydrogen peroxide (R00475, EC 1.1.3.15). Catalysed by glycolate dehydrogenase FAD-linked subunit: IJ21_31370; glycolate dehydrogenase iron-sulfur subunit: IJ21_31360.
* Glyoxylate + L-Glutamate <=> 2-Oxoglutarate + Glycine. Glycine + 2-Oxoglutarate <=> Glyoxylate + L-Glutamate (R00372, EC 2.6.1.-). Catalysed by 2-aminoadipate transaminase: IJ21_14290.
* Glyoxylate <=> Glycine. L-Alanine + Glyoxylate <=> Pyruvate + Glycine (R00369, EC 2.6.1.-). Catalysed by 2-aminoadipate transaminase: IJ21_14290.
* Hydroxypyruvate <=> D-Glycerate. D-Glycerate + NADP+ <=> Hydroxypyruvate + NADPH + H+ (R01392, EC 1.1.1.79, 1.1.1.81). Catalysed by glyoxylate/hydroxypyruvate/2-ketogluconate reductase: IJ21_45200.
* Glycine <=> Ammonia. Glycine + Tetrahydrofolate + NAD+ <=> 5,10-Methylenetetrahydrofolate + Ammonia + CO2 + NADH + H+ (R01221, EC 1.4.1.27). Catalysed by dihydrolipoyl dehydrogenase: IJ21_25810, IJ21_29910.
* Uridine <=> alpha-D-Ribose 1-phosphate. Uridine + Orthophosphate <=> Uracil + alpha-D-Ribose 1-phosphate (R01876, EC 2.4.2.2, 2.4.2.3). Catalysed by pyrimidine-nucleoside phosphorylase: IJ21_08830; uridine phosphorylase: IJ21_14480; purine/pyrimidine-nucleoside phosphorylase: IJ21_41280.
* Guanosine <=> alpha-D-Ribose 1-phosphate. Guanosine + Orthophosphate <=> Guanine + alpha-D-Ribose 1-phosphate (R02147, EC 2.4.2.1). Catalysed by purine-nucleoside phosphorylase: IJ21_29760; purine-nucleoside phosphorylase: IJ21_08820; purine-nucleoside/S-methyl-5'-thioadenosine phosphorylase / adenosine deaminase: IJ21_19630; purine/pyrimidine-nucleoside phosphorylase: IJ21_41280.
* Demethylmenaquinol <=> Menaquinol. Demethylmenaquinol + S-Adenosyl-L-methionine <=> Menaquinol + S-Adenosyl-L-homocysteine (R09736, EC 2.1.1.163). Catalysed by demethylmenaquinone methyltransferase / 2-methoxy-6-polyprenyl-1,4-benzoquinol methylase: IJ21_23660.
* 4-Hydroxybenzoate + all-trans-Polyprenyl diphosphate <=> 4-Hydroxy-3-polyprenylbenzoate. all-trans-Polyprenyl diphosphate + 4-Hydroxybenzoate <=> 4-Hydroxy-3-polyprenylbenzoate + Diphosphate (R05000, EC 2.5.1.39). Catalysed by 4-hydroxybenzoate polyprenyltransferase: IJ21_23670.
* 4-Hydroxy-3-polyprenylbenzoate <=> 2-Polyprenylphenol. 2-Polyprenylphenol + CO2 <=> 4-Hydroxy-3-polyprenylbenzoate (R04985, EC 4.1.1.98). Catalysed by 4-hydroxy-3-polyprenylbenzoate decarboxylase: IJ21_12260; flavin prenyltransferase: IJ21_23680.
* 2-Methoxy-6-all-trans-polyprenyl-1,4-benzoquinol <=> 5-Methoxy-2-methyl-3-(all-trans-polyprenyl)benzene-1,4-diol. S-Adenosyl-L-methionine + 2-Methoxy-6-all-trans-polyprenyl-1,4-benzoquinol <=> S-Adenosyl-L-homocysteine + 5-Methoxy-2-methyl-3-(all-trans-polyprenyl)benzene-1,4-diol (R09737, EC 2.1.1.201). Catalysed by demethylmenaquinone methyltransferase / 2-methoxy-6-polyprenyl-1,4-benzoquinol methylase: IJ21_23660.
* Xylitol <=> D-Xylulose. Xylitol + NAD+ <=> D-Xylulose + NADH + H+ (R01896, EC 1.1.1.14). Catalysed by L-iditol 2-dehydrogenase: IJ21_05530, IJ21_05620, IJ21_48310.
* D-Xylulose <=> D-Xylulose 5-phosphate. ATP + D-Xylulose <=> ADP + D-Xylulose 5-phosphate (R01639, EC 2.7.1.17). Catalysed by xylulokinase: IJ21_05520, IJ21_05630, IJ21_10390, IJ21_16730, IJ21_16960, IJ21_44260.
* N-Succinyl-2-L-amino-6-oxoheptanedioate <=> N-Succinyl-LL-2,6-diaminoheptanedioate. N-Succinyl-LL-2,6-diaminoheptanedioate + 2-Oxoglutarate <=> N-Succinyl-2-L-amino-6-oxoheptanedioate + L-Glutamate (R04475, EC 2.6.1.17). Catalysed by acetylornithine/N-succinyldiaminopimelate aminotransferase: IJ21_06840.
* (GlcA)2 (GlcN)1 (GlcNAc)1 (S)3 <=> (GlcA)2 (GlcN)1 (GlcNAc)1 (S)2. G13036 + H2O <=> G13037 + Sulfate (R07814, EC 3.10.1.1). Catalysed by N-sulfoglucosamine sulfohydrolase: IJ21_32550.
* (3S)-3-Hydroxyadipyl-CoA <=> 3-Oxoadipyl-CoA. (3S)-3-Hydroxyadipyl-CoA + NAD+ <=> 3-Oxoadipyl-CoA + NADH + H+ (R06941, EC 1.1.1.157). Catalysed by 3-hydroxybutyryl-CoA dehydrogenase: IJ21_24160.
* 3-Oxoadipyl-CoA <=> Succinyl-CoA. Succinyl-CoA + Acetyl-CoA <=> CoA + 3-Oxoadipyl-CoA (R00829, EC 2.3.1.16). Catalysed by acetyl-CoA acyltransferase: IJ21_47170.
* L-Formylkynurenine <=> L-Kynurenine. L-Formylkynurenine + H2O <=> Formate + L-Kynurenine (R01959, EC 3.5.1.9). Catalysed by arylformamidase: IJ21_41890.
* L-Leucine <=> 4-Methyl-2-oxopentanoate. L-Leucine + 2-Oxoglutarate <=> 4-Methyl-2-oxopentanoate + L-Glutamate (R01090, EC 2.6.1.42). Catalysed by branched-chain amino acid aminotransferase: IJ21_16090.
* 4-Methyl-2-oxopentanoate + Thiamin diphosphate <=> 3-Methyl-1-hydroxybutyl-ThPP + CO2 (R07601, EC 1.2.4.4). Catalysed by 2-oxoisovalerate dehydrogenase E1 component subunit alpha: IJ21_29900; 2-oxoisovalerate dehydrogenase E1 component subunit beta: IJ21_29890.
* 3-Methyl-1-hydroxybutyl-ThPP + Enzyme N6-(lipoyl)lysine <=> [Dihydrolipoyllysine-residue (2-methylpropanoyl)transferase] S-(3-methylbutanoyl)dihydrolipoyllysine + Thiamin diphosphate (R07602, EC 1.2.4.4). Catalysed by 2-oxoisovalerate dehydrogenase E1 component subunit alpha: IJ21_29900; 2-oxoisovalerate dehydrogenase E1 component subunit beta: IJ21_29890.
* [Dihydrolipoyllysine-residue (2-methylpropanoyl)transferase] S-(3-methylbutanoyl)dihydrolipoyllysine <=> 3-Methylbutanoyl-CoA + Enzyme N6-(dihydrolipoyl)lysine. 3-Methylbutanoyl-CoA + Enzyme N6-(dihydrolipoyl)lysine <=> CoA + [Dihydrolipoyllysine-residue (2-methylpropanoyl)transferase] S-(3-methylbutanoyl)dihydrolipoyllysine (R04097, EC 2.3.1.168). Catalysed by 2-oxoisovalerate dehydrogenase E2 component (dihydrolipoyl transacylase): IJ21_29880.
* Anthraniloyl-CoA <=> 2-Methylquinolin-4-ol. Anthraniloyl-CoA + 2 Malonyl-CoA <=> 2-Methylquinolin-4-ol + 3 CO2 + 3 CoA (R12049, EC 2.3.1.-). Catalysed by acyl carrier protein: IJ21_21170.
* Indoleglycerol phosphate <=> Indole. Indoleglycerol phosphate <=> Indole + D-Glyceraldehyde 3-phosphate (R02340, EC 4.2.1.20). Catalysed by tryptophan synthase alpha chain: IJ21_10380, IJ21_23820; tryptophan synthase beta chain: IJ21_23810.
* L-2-Amino-6-oxoheptanedioate <=> meso-2,6-Diaminoheptanedioate. meso-2,6-Diaminoheptanedioate + NADP+ + H2O <=> L-2-Amino-6-oxoheptanedioate + Ammonia + NADPH + H+ (R02755, EC 1.4.1.16). Catalysed by diaminopimelate dehydrogenase: IJ21_02300.
* Acetate <=> Acetyl-CoA. ATP + Acetate + CoA <=> AMP + Diphosphate + Acetyl-CoA (R00235, EC 6.2.1.1). Catalysed by acetyl-CoA synthetase: IJ21_20370.
* 5,10-Methylenetetrahydrofolate <=> 5-Methyltetrahydrofolate. 5-Methyltetrahydrofolate + NAD+ <=> 5,10-Methylenetetrahydrofolate + NADH + H+ (R07168, EC 1.5.1.54). Catalysed by methionine synthase / methylenetetrahydrofolate reductase (NADH): IJ21_20650.
* 2-Oxo-3-hydroxy-4-phosphobutanoate <=> O-Phospho-4-hydroxy-L-threonine. O-Phospho-4-hydroxy-L-threonine + 2-Oxoglutarate <=> 2-Oxo-3-hydroxy-4-phosphobutanoate + L-Glutamate (R05085, EC 2.6.1.52). Catalysed by phosphoserine aminotransferase: IJ21_14190.
* Fumarate <=> Succinate. Fumarate + Coenzyme M + Coenzyme B <=> Succinate + Coenzyme M 7-mercaptoheptanoylthreonine-phosphate heterodisulfide (R10660, EC 1.3.4.1). Catalysed by fumarate reductase (CoM/CoB) subunit A: IJ21_10130.
* D-Galactonate <=> 2-Dehydro-3-deoxy-D-galactonate. D-Galactonate <=> 2-Dehydro-3-deoxy-D-galactonate + H2O (R03033, EC 4.2.1.6). Catalysed by galactonate dehydratase: IJ21_12720.
* Adenosine <=> Inosine. Adenosine + H2O <=> Inosine + Ammonia (R01560, EC 3.5.4.4). Catalysed by purine-nucleoside/S-methyl-5'-thioadenosine phosphorylase / adenosine deaminase: IJ21_19630.
